Streptomycin biosynthesis in an organism or community that the file does not name
Subsystem of HOT1A3_BlastKOALA_KEGG_gapfill_model_SEED_model (wosnat/HOT1A3-model), a genome-scale metabolic model of an organism or community that the file does not name. It holds 7 reactions and 7 genes.
The model file names no subsystems; reactions are grouped by the subsystem or pathway that their identifiers have in BiGG, VMH, KEGG or MetaCyc, so a group may be only a fragment of its pathway.

- ATP + D-Glucose <-> ADP + H+ + D-glucose-6-phosphate in the cytosol_0. ATP:D-glucose 6-phosphotransferase (EC 2.7.1.1, 2.7.1.2), encoded by ACZ81_RS11740.
- Glucose-1-phosphate + TTP -> PPi + dTDPglucose in the cytosol_0. dTTP:alpha-D-glucose-1-phosphate thymidylyltransferase (EC 2.7.7.24), encoded by ACZ81_RS17055.
- dTDPglucose -> H2O + dTDP-4-oxo-6-deoxy-D-glucose in the cytosol_0. dTDPglucose 4,6-hydro-lyase (EC 4.2.1.46), encoded by ACZ81_RS17040.
- dTDP-4-oxo-6-deoxy-D-glucose <-> dTDP-4-oxo-L-rhamnose in the cytosol_0. dTDP-4-dehydro-6-deoxy-D-glucose 3,5-epimerase (EC 5.1.3.13), encoded by ACZ81_RS17050.
- NADP + dTDP-rhamnose <-> NADPH + H+ + dTDP-4-oxo-L-rhamnose in the cytosol_0. dTDP-6-deoxy-L-mannose:NADP+ 4-oxidoreductase (EC 1.1.1.133), encoded by ACZ81_RS17045.
- H2O + Inositol 3-phosphate -> Phosphate + L-Inositol in the cytosol_0. 1D myo Inositol 3 phosphate phosphohydrolase (EC 3.1.3.25), encoded by ACZ81_RS13565.
- Glucose-1-phosphate <-> beta-D-Glucose 6-phosphate in the cytosol_0. alpha D glucose 1 6 phosphomutase (EC 5.4.2.2), encoded by ACZ81_RS07420.

Genes: ACZ81_RS11740, ACZ81_RS17050, ACZ81_RS17040, ACZ81_RS17055, ACZ81_RS13565, ACZ81_RS07420, ACZ81_RS17045